One subsystem of Path2Models BMID000000142230, a genome-scale metabolic model of Sinorhizobium meliloti (strain BL225C): 14 reactions and 32 genes.
The model assigns no subsystems; reactions are grouped by the KEGG pathway of their KEGG reaction, so a group may be only a fragment of its pathway. Arrows are two-way because the pipeline did not curate directions.

reaction | equation | compartment | EC | gene rule | PMID
D-glucose-6-phosphate:NADP+ 1-oxidoreductase | H(+) + 6-O-phosphono-D-glucono-1,5-lactone + NADPH <-> NADP(+) + beta-D-glucose 6-phosphate(2-) | intracellular | 1.1.1.49 | SinmeB_0311 | -
6-phospho-D-gluconate:NADP+ 2-oxidoreductase (decarboxylating) | CO(2) + D-ribulose 5-phosphate(2-) + NADPH <-> 6-phosphonatooxy-D-gluconate + NADP(+) | intracellular | 1.1.1.-, 1.1.1.44 | SinmeB_1744 | -
Isocitrate:NADP+ oxidoreductase (decarboxylating) | CO(2) + 2-oxoglutarate + NADPH <-> NADP(+) + isocitrate(3-) | intracellular | 1.1.1.42 | SinmeB_1542 | -
glutathione:NADP+ oxidoreductase | H(+) + glutathione disulfide(2-) + NADPH <-> NADP(+) + 2 glutathione | intracellular | 1.6.4.2, 1.8.1.7 | SinmeB_1604 | -
gamma-L-glutamyl-L-cysteine:glycine ligase (ADP-forming) | H(+) + glutathione + ADP + phosphate <-> glycine + ATP + L-gamma-glutamyl-L-cysteinate(1-) | intracellular | 6.3.2.3 | SinmeB_3444 or SinmeB_3645 | -
L-glutamate:L-cysteine gamma-ligase (ADP-forming) | H(+) + L-gamma-glutamyl-L-cysteinate(1-) + ADP + phosphate <-> ATP + L-cysteine zwitterion + L-glutamate | intracellular | 6.3.2.2 | SinmeB_0384 | -
L-cysteinylglycine dipeptidase | H2O + L-cysteinylglycine <-> glycine + L-cysteine zwitterion | intracellular | 3.4.11.1, 3.4.11.2, 3.4.11.23, 3.4.13.-, 3.4.13.18, 3.4.13.3 | SinmeB_0647 or SinmeB_0780 or SinmeB_3256 | -
R04951 | H2O + R-S-Cysteinylglycine <-> S-alkyl-L-cysteine + glycine | intracellular | 3.4.11.1, 3.4.11.2, 3.4.11.23, 3.4.13.- | SinmeB_0647 or SinmeB_0780 or SinmeB_3256 | -
(5-Glutamyl)-peptide:amino-acid 5-glutamyltransferase | H2O + R-S-Glutathione <-> H(+) + R-S-Cysteinylglycine + L-glutamate | intracellular | 2.3.2.2 | SinmeB_4738 | -
glutathione gamma-glutamylaminopeptidase | H2O + glutathione <-> L-cysteinylglycine + L-glutamate | intracellular | 2.3.2.2, 3.4.11.4, 3.4.19.13 | SinmeB_4738 | -
glutathione:L-amino-acid 5-glutamyltransferase | H(+) + an L-amino acid + glutathione <-> 5-L-glutamyl amino acid + L-cysteinylglycine | intracellular | 2.3.2.2 | SinmeB_4738 | -
5-oxo-L-proline amidohydrolase (ATP-hydrolysing) | 2 H2O + ATP + 5-oxo-L-prolinate <-> H(+) + ADP + L-glutamate + phosphate | intracellular | 3.5.2.9 | SinmeB_4643 | -
RX:glutathione R-transferase | hexyl group + R-S-Glutathione <-> glutathione + RX | intracellular | 2.5.1.18 | SinmeB_0403 or SinmeB_0570 or SinmeB_0572 or SinmeB_0668 or SinmeB_0800 or SinmeB_1188 or SinmeB_1879 or SinmeB_1948 or SinmeB_3037 or SinmeB_3217 or SinmeB_3409 or SinmeB_3433 or SinmeB_4255 or SinmeB_4661 or SinmeB_4948 or SinmeB_5335 or SinmeB_5678 or SinmeB_6329 | -
L-ornithine carboxy-lyase (putrescine-forming) | H(+) + L-ornithinium(1+) <-> putrescine + CO(2) | intracellular | 4.1.1.17 | SinmeB_2704 or SinmeB_5817 | -

Genes: SinmeB_1744, SinmeB_0311, SinmeB_2704, SinmeB_5817, SinmeB_0647, SinmeB_0780, SinmeB_3256, SinmeB_4738, SinmeB_1542, SinmeB_3444, SinmeB_3645, SinmeB_0384, SinmeB_4643, SinmeB_0403, SinmeB_0570, SinmeB_0572, SinmeB_0668, SinmeB_0800, SinmeB_1188, SinmeB_1879, SinmeB_1948, SinmeB_3037, SinmeB_3217, SinmeB_3409, SinmeB_3433, SinmeB_4255, SinmeB_4661, SinmeB_4948, SinmeB_5335, SinmeB_5678, SinmeB_6329, SinmeB_1604

Subsystem: Glutathione metabolism